Phenylalanine metabolism in Mageeibacillus indolicus UPII9-5
Subsystem of 699246.3 (emmamglass/ProbioticsAndWomensHealth), a genome-scale metabolic model of Mageeibacillus indolicus UPII9-5. It holds 8 reactions and 12 genes.
The model file names no subsystems; reactions are grouped by the subsystem or pathway that their identifiers have in BiGG, VMH, KEGG or MetaCyc, so a group may be only a fragment of its pathway.
Identifiers like lagg:B0E33_10030 are KEGG genes, often of other species, which seem to stand in for this genome's matching genes.

1. 2-phenylacetamide amidohydrolase (rxn32389_c), EC 3.5.1.4
   2-Phenylacetamide + H2O + H+ ⇌ PACT + NH3  (cytosol)
   Genes: lagg:B0E33_10030 or vei:Veis_0353

2. Phenylacetate-Coa Ligase (rxn30045_c), EC 6.2.1.30
   ATP + CoA + PACT → Phenylacetyl-CoA + PPi + AMP + 2 H+  (cytosol)
   Genes: dalk:DSCA_28400 or dba:Dbac_1405 or dwd:DSCW_47150

3. R09840 (rxn16681_c), EC 3.1.2.-
   H2O + Phenylacetyl-CoA → 2-phenylacetate + CoA + H+  (cytosol)
   Genes: clo:HMPREF0868_0256

4. Acetaldehyde Dehydrogenase (Acetylating) (rxn32711_c), EC 1.2.1.10
   NAD + CoA + Acetaldehyde ⇌ NADH + Acetyl-CoA + H+  (cytosol)
   Genes: clo:HMPREF0868_0538

5. N-Benzoylglycine amidohydrolase (rxn01037_c), EC 3.5.1.32
   Hippurate + H2O ⇌ Glycine + Benzoate  (cytosol)
   Genes: bapi:BBC0122_000750

6. 3-Hydroxyadipyl-Coa Dehydrogenase (rxn37809_c), EC 1.1.1.157, 1.1.1.35
   (3S)-3-Hydroxyadipyl-CoA + NAD ⇌ 3-Oxoadipyl-CoA + NADH + H+  (cytosol)
   Genes: clo:HMPREF0868_1448 or hals:D7D81_07355

7. Phenylalanine Transaminase (rxn38254_c), EC 2.6.1.1, 2.6.1.5, 2.6.1.57
   L-Glutamate + Phenylpyruvate ⇌ 2-Oxoglutarate + L-Phenylalanine  (cytosol)
   Genes: mdv:C5Q96_00430

8. 2,3-Dehydroadipyl-Coa Hydratase (rxn37816_c), EC 4.2.1.17
   (3S)-3-Hydroxyadipyl-CoA ⇌ 5-Carboxy-2-pentenoyl-CoA + H2O  (cytosol)
   Genes: dex:HWD60_13890